Organism: Homo sapiens
Category: Metabolic

Summary
A triglyceride (TG, triacylglycerol, TAG, or triacylglyceride) is an ester derived from glycerol and three fatty acids. Triglycerides are the main constituents of body fat in humans and other animals, as well as vegetable fat. They are also present in the blood to enable the bidirectional transference of adipose fat and blood glucose from the liver, and are a major component of human skin oils. (Wikipedia) De novo biosynthesis of triglycerides is also known as the phosphatidic acid pathway, and it is mainly associated with the liver and adipose tissue. All membrane-localized enzymes are coloured dark green in the image. First, dihydroxyacetone phosphate (or glycerone phosphate) from glycolysis is used by the cytosolic enzyme glycerol-3-phosphate dehydrogenase [NAD(+)] to synthesize sn-glycerol 3-phosphate. Second, the mitochondrial outer membrane enzyme glycerol-3-phosphate acyltransferase esterifies an acyl-group to the sn-1 position of sn-glycerol 3-phosphate to form 1-acyl-sn-glycerol 3-phosphate (lysophosphatidic acid or LPA). The next three steps are localized to the endoplasmic reticulum membrane. The enzyme 1-acyl-sn-glycerol-3-phosphate acyltransferase converts LPA into phosphatidic acid (1,2-diacyl-sn-glycerol 3-phosphate) by esterifying an acyl-group to the sn-2 position of the glycerol backbone. Next, magnesium-dependent phosphatidate phosphatase catalyzes the conversion of phosphatidic acid into diacylglycerol. Last, the enzyme diacylglycerol O-acyltransferase synthesizes triacylglycerol from diacylglycerol and a fatty acyl-CoA.

Reactions and transport
1. NADH + Dihydroxyacetone phosphate + Hydrogen Ion => NAD + Glycerol 3-phosphate; enzyme: Glycerol-3-phosphate dehydrogenase [NAD(+)], cytoplasmic (GPD1)
2. Stearoyl-CoA + Glycerol 3-phosphate => Coenzyme A + LPA(18:0/0:0); enzyme: Glycerol-3-phosphate acyltransferase 1, mitochondrial (GPAM)
3. Nervonoyl-CoA + LPA(18:0/0:0) => Coenzyme A + PA(18:0/24:1(15Z)); enzyme: 1-acyl-sn-glycerol-3-phosphate acyltransferase alpha (AGPAT1)
4. Water + PA(18:0/24:1(15Z)) => DG(18:0/24:1(15Z)/0:0) + Phosphate; enzyme: Phosphatidate phosphatase LPIN1 (LPIN1)
5. DG(18:0/24:1(15Z)/0:0) + Dihomo-gamma-Linolenoyl-CoA => Coenzyme A + TG(18:0/24:1(15Z)/20:3(8Z,11Z,14Z)); enzyme: Diacylglycerol O-acyltransferase 1 (DGAT1)

Linked pathways
Glycolysis via Dihydroxyacetone phosphate

Proteins
Glycerol-3-phosphate acyltransferase 1, mitochondrial (GPAM, Q9HCL2); Glycerol-3-phosphate dehydrogenase [NAD(+)], cytoplasmic (GPD1, P21695); 1-acyl-sn-glycerol-3-phosphate acyltransferase alpha (AGPAT1, Q99943); Diacylglycerol O-acyltransferase 1 (DGAT1, O75907); Phosphatidate phosphatase LPIN1 (LPIN1, Q14693)

Metabolites
Coenzyme A; DG(18:0/24:1(15Z)/0:0); Dihomo-gamma-Linolenoyl-CoA; Dihydroxyacetone phosphate; Glycerol 3-phosphate; Hydrogen Ion; LPA(18:0/0:0); NAD; NADH; Nervonoyl-CoA; PA(18:0/24:1(15Z)); Phosphate; Stearoyl-CoA; TG(18:0/24:1(15Z)/20:3(8Z,11Z,14Z)); Water

References
PMID 18238778, PMID 21873652, PMID 16214399, PMID 8944226, PMID 24549054, PMID 7772607, PMID 14702039, PMID 17974005

Pathway: De Novo Triacylglycerol Biosynthesis TG(18:0/24:1(15Z)/20:3(8Z,11Z,14Z)) (SMP0033038, PW033940)